One subsystem of gapfilled_cpd00557_c0 (C-CoMP-STC/GEM-mit1002), a genome-scale metabolic model of an organism or community that the file does not name: 79 reactions and 54 genes.
The model file names no subsystems; reactions are grouped by the subsystem or pathway that their identifiers have in BiGG, VMH, KEGG or MetaCyc, so a group may be only a fragment of its pathway.

reaction | equation | compartment | EC | gene rule | PMID
XTP pyrophosphohydrolase | H2O + XTP => PPi + 2 H+ + XMP | cytosol | 3.6.1.-, 3.6.1.19, 3.6.1.66 | 916 | -
Xanthosine-5'-phosphate:L-glutamine amido-ligase (AMP-forming) | H2O + ATP + L-Glutamine + XMP => PPi + AMP + L-Glutamate + 3 H+ + GMP | cytosol | 6.3.5.2 | 2680 or 2680 | -
Guanosine 5'-monophosphate phosphohydrolase | H2O + GMP => Phosphate + Guanosine | cytosol | 3.1.3.5 | 684 or 849 or 498 | -
Guanosine ribohydrolase | H2O + Guanosine <=> D-Ribose + Guanine | cytosol | 3.2.2.1, 3.2.2.8 | 2886 | -
Xanthosine ribohydrolase | H2O + Xanthosine <=> D-Ribose + XAN | cytosol | 3.2.2.1, 3.2.2.8 | 2886 | -
Inosine ribohydrolase | H2O + Inosine <=> D-Ribose + HYXN | cytosol | 3.2.2.1, 3.2.2.2, 3.2.2.8 | 2886 | -
IMP:diphosphate phospho-D-ribosyltransferase | PRPP + HYXN => PPi + H+ + IMP | cytosol | 2.4.2.8 | 1584 | -
IMP:L-aspartate ligase (GDP-forming) | GTP + L-Aspartate + IMP => Phosphate + GDP + 2 H+ + Adenylosuccinate | cytosol | 6.3.4.4 | 516 | -
N6-(1,2-dicarboxyethyl)AMP AMP-lyase (fumarate-forming) | Adenylosuccinate <=> AMP + Fumarate | cytosol | 4.3.2.2 | 1750 or 1750 | -
1-(5'-Phosphoribosyl)-5-amino-4-(N-succinocarboxamide)-imidazole AMP-lyase | SAICAR <=> H+ + Fumarate + AICAR | cytosol | 4.3.2.2 | 1750 | -
1-(5'-Phosphoribosyl)-5-amino-4-imidazolecarboxamide:pyrophosphate phosphoribosyltransferase | PPi + H+ + AICAR <=> PRPP + 5-Amino-4-imidazolecarboxyamide | cytosol | 2.4.2.7 | 2569 | -
AMP:diphosphate phospho-D-ribosyltransferase | PRPP + Adenine => PPi + AMP + H+ | cytosol | 2.4.2.7, 2.4.2.8 | 2569 | -
5-phosphoribosylamine:diphosphate phospho-alpha-D-ribosyltransferase (glutamate-amidating) | H2O + L-Glutamine + PRPP => PPi + L-Glutamate + H+ + 5-Phosphoribosylamine | cytosol | 2.4.2.14 | 2439 | -
5-Phospho-D-ribosylamine:glycine ligase (ADP-forming) | ATP + Glycine + 5-Phosphoribosylamine => ADP + Phosphate + H+ + GAR | cytosol | 6.3.4.13 | 3840 | -
10-Formyltetrahydrofolate:5'-phosphoribosylglycinamide formyltransferase | 10-Formyltetrahydrofolate + GAR <=> H+ + Tetrahydrofolate + N-Formyl-GAR | cytosol | 2.1.2.2 | 2135 | -
10-Formyltetrahydrofolate:5'-phosphoribosyl-5-amino-4-imidazolecarboxamide formyltransferase | 10-Formyltetrahydrofolate + AICAR <=> Tetrahydrofolate + FAICAR | cytosol | 2.1.2.3 | 3838 | -
IMP 1,2-hydrolase (decyclizing) | H2O + IMP <=> FAICAR | cytosol | 2.1.2.3, 3.5.4.10 | 3838 | -
5'-Phosphoribosylformylglycinamide:L-glutamine amido-ligase (ADP-forming) | H2O + ATP + L-Glutamine + N-Formyl-GAR => ADP + Phosphate + L-Glutamate + H+ + 5'-Phosphoribosylformylglycinamidine | cytosol | 6.3.5.3 | 1000 and 1000 | -
2-(Formamido)-N1-(5-phosphoribosyl)acetamidine cyclo-ligase (ADP-forming) | ATP + 5'-Phosphoribosylformylglycinamidine => ADP + Phosphate + H+ + AIR | cytosol | 6.3.3.1 | 2134 | -
5-amino-1-(5-phospho-D-ribosyl)imidazole:carbon-dioxide ligase (ADP-forming) | ATP + H2CO3 + AIR => ADP + Phosphate + H+ + 5-phosphoribosyl-5-carboxyaminoimidazole | cytosol | 6.3.4.18 | 506 | -
5-carboxyamino-1-(5-phospho-D-ribosyl)imidazole carboxymutase | 5-phosphoribosyl-5-carboxyaminoimidazole <=> 5'-Phosphoribosyl-4-carboxy-5-aminoimidazole | cytosol | 5.4.99.18 | 505 | -
1-(5-Phosphoribosyl)-5-amino-4-carboxyimidazole:L-aspartate ligase (ADP-forming) | ATP + L-Aspartate + 5'-Phosphoribosyl-4-carboxy-5-aminoimidazole => ADP + Phosphate + H+ + SAICAR | cytosol | 6.3.2.6 | 2120 | -
GMP:diphosphate 5-phospho-alpha-D-ribosyltransferase | PRPP + Guanine => PPi + H+ + GMP | cytosol | 2.4.2.22, 2.4.2.7, 2.4.2.8 | 1584 | -
ATP:GMP phosphotransferase | ATP + H+ + GMP <=> ADP + GDP | cytosol | 2.7.4.8 | 101 | -
Inosine 5'-monophosphate phosphohydrolase | H2O + IMP => Phosphate + Inosine | cytosol | 3.1.3.5, 3.1.3.99 | 849 or 498 or 684 | -
IMP:NAD+ oxidoreductase | H2O + NAD + IMP <=> NADH + H+ + XMP | cytosol | 1.1.1.205 | 2681 | -
Xanthosine 5'-phosphate phosphohydrolase | H2O + XMP => Phosphate + Xanthosine | cytosol | 3.1.3.5 | 684 or 849 or 498 | -
hypoxanthine:NAD+ oxidoreductase | H2O + NAD + HYXN <=> NADH + H+ + XAN | cytosol | 1.17.1.4 | 1511 or 1511 or 1510 or 2831 | -
xanthine:NAD+ oxidoreductase | H2O + NAD + XAN => NADH + H+ + Urate | cytosol | 1.1.1.204, 1.17.1.4 | 2831 or (1510 and 1511 and 1511) | -
Urate:oxygen oxidoreductase | H2O + O2 + Urate => H2O2 + 5-Hydroxyisourate | cytosol | 1.7.3.3 | - | -
5-Hydroxyisourate amidohydrolase | H2O + 5-Hydroxyisourate => H+ + 5-Hydroxy-2-oxo-4-ureido-2,5-dihydro-1H-imidazole-5-carboxylate | cytosol | 3.5.2.17 | 1507 | -
5-hydroxy-2-oxo-4-ureido-2,5-dihydro-1H-imidazole-5-carboxylate carboxy-lyase [(S)-allantoin-forming] | H+ + 5-Hydroxy-2-oxo-4-ureido-2,5-dihydro-1H-imidazole-5-carboxylate => CO2 + (S)-(+)-allantoin | cytosol | 4.1.1.97 | 1508 | -
(S)(+)-Allantoin amidohydrolase | H2O + (S)-(+)-allantoin => H+ + Allantoate | cytosol | 3.5.2.5 | - | -
allantoate amidinohydrolase (decarboxylating) | H2O + 2 H+ + Allantoate <=> CO2 + NH3 + Ureidoglycine | cytosol | 3.5.3.9 | - | -
rxn04457 | 5-Hydroxy-2-oxo-4-ureido-2,5-dihydro-1H-imidazole-5-carboxylate => CO2 + (R)-Allantoin | cytosol | - | - | -
urate,NADH:oxygen oxidoreductase (5-hydroxyisourate forming) | NADH + O2 + H+ + Urate => H2O + NAD + 5-Hydroxyisourate | cytosol | 1.14.13.113 | - | -
Adenine aminohydrolase | H2O + H+ + Adenine <=> NH3 + HYXN | cytosol | 3.5.4.2 | - | -
inosine:phosphate alpha-D-ribosyltransferase | HYXN + Ribose 1-phosphate => Phosphate + Inosine | cytosol | 2.4.2.1, 2.4.2.15 | - | -
Guanine aminohydrolase | H2O + H+ + Guanine => NH3 + XAN | cytosol | 3.5.4.3 | 1506 | -
guanosine:phosphate alpha-D-ribosyltransferase | Guanine + Ribose 1-phosphate => Phosphate + Guanosine | cytosol | 2.4.2.1, 2.4.2.15 | - | -
ATP:AMP phosphotransferase | ATP + AMP + H+ <=> 2 ADP | cytosol | 2.7.4.3 | 2561 | -
ATP:GDP phosphotransferase | ATP + GDP <=> ADP + GTP | cytosol | 2.7.4.6 | 2695 | -
Adenosine 5'-monophosphate phosphohydrolase | H2O + AMP => Phosphate + Adenosine | cytosol | 3.1.3.5 | 684 or 3870 | -
Adenosine aminohydrolase | H2O + H+ + Adenosine => NH3 + Inosine | cytosol | 3.5.4.4 | 1516 or 2845 | -
Adenosine:phosphate alpha-D-ribosyltransferase | Phosphate + Adenosine <=> Adenine + Ribose 1-phosphate | cytosol | 2.4.2.1 | - | -
P1,P4-bis(5'-adenosyl)-tetraphosphate nucleotidebisphosphohydrolase | H2O + AppppA => 2 ADP | cytosol | 3.6.1.41 | 759 | -
GDP phosphohydrolase | H2O + GDP => Phosphate + 2 H+ + GMP | cytosol | 3.6.1.42, 3.6.1.5, 3.6.1.6 | 476 | -
ADPribose ribophosphohydrolase | H2O + ADPribose => AMP + 2 H+ + ribose-5-phosphate | cytosol | 3.6.1.-, 3.6.1.13, 3.6.1.21 | 651 or 1417 | -
2'-Deoxyadenosine 5'-diphosphate:oxidized-thioredoxin 2'-oxidoreductase | ADP + trdrd => H2O + dADP + trdox | cytosol | 1.17.4.1 | 2111 or 2110 | -
ATP:dAMP phosphotransferase | ATP + H+ + dAMP <=> ADP + dADP | cytosol | 2.7.4.11, 2.7.4.3 | 2561 | -
dATP:pyruvate 2-O-phosphotransferase | Pyruvate + dATP <=> Phosphoenolpyruvate + H+ + dADP | cytosol | 2.7.1.40 | 2326 | -
dGTP:pyruvate 2-O-phosphotransferase | Pyruvate + dGTP <=> Phosphoenolpyruvate + H+ + dGDP | cytosol | 2.7.1.40 | 2326 | -
ATP:(d)GMP phosphotransferase | ATP + H+ + dGMP <=> ADP + dGDP | cytosol | 2.7.4.12, 2.7.4.8 | 101 | -
ATP:dGDP phosphotransferase | ATP + dGDP <=> ADP + dGTP | cytosol | 2.7.4.6 | 2695 | -
dGTP triphosphohydrolase | H2O + dGTP <=> Deoxyguanosine + Triphosphate | cytosol | 3.1.5.1 | 2224 | -
2'-Deoxyguanosine 5'-triphosphate diphosphohydrolase | H2O + dGTP => PPi + 2 H+ + dGMP | cytosol | 3.6.1.-, 3.6.1.19 | 775 | -
2'-Deoxyguanosine 5'-monophosphate phosphohydrolase | H2O + dGMP => Phosphate + Deoxyguanosine | cytosol | 3.1.3.5 | 684 or 849 or 498 | -
ATP:dADP phosphotransferase | ATP + dADP <=> ADP + dATP | cytosol | 2.7.4.6 | 2695 | -
ATP:sulfate adenylyltransferase | ATP + Sulfate => PPi + APS | cytosol | 2.7.7.4 | 1235 or 1232 | -
ATP:adenylylsulfate 3'-phosphotransferase | ATP + APS => ADP + 3-phosphoadenylylsulfate + H+ | cytosol | 2.7.1.25 | 1234 | -
GTP:pyruvate 2-O-phosphotransferase | Pyruvate + GTP => GDP + Phosphoenolpyruvate + H+ | cytosol | 2.7.1.40 | 2326 | -
ATP:GTP 3'-diphosphotransferase | ATP + GTP => AMP + 2 H+ + Guanosine 5'-triphosphate,3'-diphosphate | cytosol | 2.7.6.5 | 103 or 774 | -
Guanosine 3'-diphosphate 5'-triphosphate 5'-phosphohydrolase | H2O + Guanosine 5'-triphosphate,3'-diphosphate => Phosphate + H+ + Guanosine 3',5'-bis(diphosphate) | cytosol | 3.6.1.11, 3.6.1.40 | 498 | -
guanosine-3',5'-bis(diphosphate) 3'-diphosphohydrolase | H2O + Guanosine 3',5'-bis(diphosphate) => PPi + GDP | cytosol | 3.1.7.2 | 103 | -
ATP diphosphate-lyase (cyclizing; 3',5'-cyclic-AMP-forming) | ATP => PPi + H+ + cAMP | cytosol | 4.6.1.1 | 404 or 2823 | -
Adenosine 3',5'-phosphate 5'-nucleotidohydrolase | H2O + cAMP <=> AMP + H+ | cytosol | 3.1.4.17, 3.1.4.53 | 653 | -
GTP phosphohydrolase (vesicle-releasing) | H2O + GTP => Phosphate + GDP + H+ | cytosol | 3.6.1.15, 3.6.1.5, 3.6.5.1 | 481 | -
2'-Deoxyadenosine 5'-monophosphate phosphohydrolase | H2O + dAMP => Phosphate + Deoxyadenosine | cytosol | 3.1.3.5 | 684 or 849 or 498 | -
Deoxyadenosine aminohydrolase | H2O + H+ + Deoxyadenosine => NH3 + Deoxyinosine | cytosol | 3.5.4.4 | 1516 or 2845 | -
GTP diphosphohydrolase (diphosphate-forming) | H2O + GTP => PPi + 2 H+ + GMP | cytosol | 3.6.1.19, 3.6.1.8 | 775 | -
2'-Deoxyguanosine 5'-diphosphate:oxidized-thioredoxin 2'-oxidoreductase | GDP + trdrd => H2O + dGDP + trdox | cytosol | 1.17.4.1 | 2127 or 500 or 1266 or 2111 or 2110 | -
ATP diphosphohydrolase (diphosphate-forming) | H2O + ATP => PPi + AMP + 2 H+ | cytosol | 3.6.1.8 | 775 | -
ATP:dIDP phosphotransferase | ATP + dIDP <=> ADP + dITP | cytosol | 2.7.4.6 | 2695 | -
2'-Deoxyinosine-5'-triphosphate pyrophosphohydrolase | H2O + dITP => PPi + 2 H+ + dIMP | cytosol | 3.6.1.-, 3.6.1.19 | 916 | -
(S)-ureidoglycolate amidohydrolase (decarboxylating) | H2O + 2 H+ + Ureidoglycolate => CO2 + 2 NH3 + Glyoxalate | cytosol | 3.5.1.116, 3.5.3.19 | - | -
adenosine 3'-phosphate phosphohydrolase | H2O + 3'-AMP => Phosphate + Adenosine | cytosol | 3.1.3.6 | - | -
Inosine 5'-triphosphate pyrophosphohydrolase | H2O + ITP => PPi + 2 H+ + IMP | cytosol | 3.6.1.-, 3.6.1.19, 3.6.1.8 | 916 | -
ATP:IDP phosphotransferase | ATP + IDP <=> ADP + ITP | cytosol | 2.7.4.6 | 2695 | -
ITP phosphohydrolase | H2O + ITP => Phosphate + H+ + IDP | cytosol | 3.6.1.-, 3.6.1.15, 3.6.1.5 | 3869 | -

Genes: 1584, 1750, 2569, 1511, 1510, 2831, 916, 653, 1234, 103, 2561, 684, 849, 498, 2326, 2680, 2886, 2439, 2695, 3870, 516, 2224, 759, 101, 2120, 476, 3838, 505, 651, 1417, 3840, 2111, 2110, 1235, 1232, 774, 404, 2823, 2134, 2681, 481, 775, 1000, 3869, 2127, 500, 1266, 1507, 1506, 506, 2135, 1516, 2845, 1508

Subsystem: Purine metabolism